Fatty acid metabolism - Moraxella veridica
KEGG pathway mvf01212
Organism: Moraxella veridica (Prokaryotes > Bacteria > other Gammaproteobacteria > Moraxella)
Projected from a reference pathway through KEGG orthologs, so not all of it need apply to this organism.
Only part of this genome's gene assignments is listed here.
Class: Pathway map

[Fatty acid biosynthesis, elongation (module M00083, complete in this genome)]
Step 1: Acetyl-[acyl-carrier protein] + Malonyl-[acyl-carrier protein] => Acetoacetyl-[acp]. Acetyl-[acyl-carrier protein] + Malonyl-[acyl-carrier protein] <=> Acetoacetyl-[acp] + CO2 + Acyl-carrier protein (R04355, EC 2.3.1.179, 2.3.1.41). Catalysed by 3-oxoacyl-[acyl-carrier-protein] synthase I: ACE1C5_00710; 3-oxoacyl-[acyl-carrier-protein] synthase II: fabF (ACE1C5_09610).
Step 2: Acetoacetyl-[acp] => (3R)-3-Hydroxybutanoyl-[acyl-carrier protein]. Reaction R04533.
Step 3: (3R)-3-Hydroxybutanoyl-[acyl-carrier protein] => But-2-enoyl-[acyl-carrier protein]. (3R)-3-Hydroxybutanoyl-[acyl-carrier protein] <=> But-2-enoyl-[acyl-carrier protein] + H2O (R04428, EC 4.2.1.59). Catalysed by 3-hydroxyacyl-[acyl-carrier-protein] dehydratase: fabZ (ACE1C5_02440).
Step 4: But-2-enoyl-[acyl-carrier protein] => Butyryl-[acp]. Reaction R04429 or R04430.
Step 5: Butyryl-[acp] + Malonyl-[acyl-carrier protein] => 3-Oxohexanoyl-[acp]. Butyryl-[acp] + Malonyl-[acyl-carrier protein] <=> 3-Oxohexanoyl-[acp] + CO2 + Acyl-carrier protein (R04952, EC 2.3.1.179, 2.3.1.41). Catalysed by 3-oxoacyl-[acyl-carrier-protein] synthase I: ACE1C5_00710; 3-oxoacyl-[acyl-carrier-protein] synthase II: fabF.
Step 6: 3-Oxohexanoyl-[acp] => (3R)-3-Hydroxyhexanoyl-[acyl-carrier protein]. Reaction R04953.
Step 7: (3R)-3-Hydroxyhexanoyl-[acyl-carrier protein] => trans-Hex-2-enoyl-[acp]. (3R)-3-Hydroxyhexanoyl-[acyl-carrier protein] <=> trans-Hex-2-enoyl-[acp] + H2O (R04954, EC 4.2.1.59). Catalysed by 3-hydroxyacyl-[acyl-carrier-protein] dehydratase: fabZ.
Step 8: trans-Hex-2-enoyl-[acp] => Hexanoyl-[acp]. Reaction R04955 or R04956.
Step 9: Hexanoyl-[acp] + Malonyl-[acyl-carrier protein] => 3-Oxooctanoyl-[acp]. Hexanoyl-[acp] + Malonyl-[acyl-carrier protein] <=> 3-Oxooctanoyl-[acp] + CO2 + Acyl-carrier protein (R04957, EC 2.3.1.179, 2.3.1.41). Catalysed by 3-oxoacyl-[acyl-carrier-protein] synthase I: ACE1C5_00710; 3-oxoacyl-[acyl-carrier-protein] synthase II: fabF.
Step 10: 3-Oxooctanoyl-[acp] => (3R)-3-Hydroxyoctanoyl-[acyl-carrier protein]. Reaction R04536.
Step 11: (3R)-3-Hydroxyoctanoyl-[acyl-carrier protein] => trans-Oct-2-enoyl-[acp]. (3R)-3-Hydroxyoctanoyl-[acyl-carrier protein] <=> trans-Oct-2-enoyl-[acp] + H2O (R04537, EC 4.2.1.59). Catalysed by 3-hydroxyacyl-[acyl-carrier-protein] dehydratase: fabZ.
Step 12: trans-Oct-2-enoyl-[acp] => Octanoyl-[acp]. Reaction R04958 or R04959.
Step 13: Octanoyl-[acp] + Malonyl-[acyl-carrier protein] => 3-Oxodecanoyl-[acp]. Octanoyl-[acp] + Malonyl-[acyl-carrier protein] <=> 3-Oxodecanoyl-[acp] + CO2 + Acyl-carrier protein (R04960, EC 2.3.1.179, 2.3.1.41). Catalysed by 3-oxoacyl-[acyl-carrier-protein] synthase I: ACE1C5_00710; 3-oxoacyl-[acyl-carrier-protein] synthase II: fabF.
Step 14: 3-Oxodecanoyl-[acp] => (3R)-3-Hydroxydecanoyl-[acyl-carrier protein]. Reaction R04534.
Step 15: (3R)-3-Hydroxydecanoyl-[acyl-carrier protein] => trans-Dec-2-enoyl-[acp]. (3R)-3-Hydroxydecanoyl-[acyl-carrier protein] <=> trans-Dec-2-enoyl-[acp] + H2O (R04535, EC 4.2.1.59). Catalysed by 3-hydroxyacyl-[acyl-carrier-protein] dehydratase: fabZ.
Step 16: trans-Dec-2-enoyl-[acp] => Decanoyl-[acp]. Reaction R04961 or R04962.
Step 17: Decanoyl-[acp] + Malonyl-[acyl-carrier protein] => 3-Oxododecanoyl-[acp]. Decanoyl-[acp] + Malonyl-[acyl-carrier protein] <=> 3-Oxododecanoyl-[acp] + CO2 + Acyl-carrier protein (R04963, EC 2.3.1.179, 2.3.1.41). Catalysed by 3-oxoacyl-[acyl-carrier-protein] synthase I: ACE1C5_00710; 3-oxoacyl-[acyl-carrier-protein] synthase II: fabF.
Step 18: 3-Oxododecanoyl-[acp] => (3R)-3-Hydroxydodecanoyl-[acyl-carrier protein]. Reaction R04964.
Step 19: (3R)-3-Hydroxydodecanoyl-[acyl-carrier protein] => trans-Dodec-2-enoyl-[acp]. (3R)-3-Hydroxydodecanoyl-[acyl-carrier protein] <=> trans-Dodec-2-enoyl-[acp] + H2O (R04965, EC 4.2.1.59). Catalysed by 3-hydroxyacyl-[acyl-carrier-protein] dehydratase: fabZ.
Step 20: trans-Dodec-2-enoyl-[acp] => Dodecanoyl-[acyl-carrier protein]. Reaction R04724 or R04725.
Step 21: Dodecanoyl-[acyl-carrier protein] + Malonyl-[acyl-carrier protein] => 3-Oxotetradecanoyl-[acp]. Dodecanoyl-[acyl-carrier protein] + Malonyl-[acyl-carrier protein] <=> 3-Oxotetradecanoyl-[acp] + CO2 + Acyl-carrier protein (R04726, EC 2.3.1.179, 2.3.1.41). Catalysed by 3-oxoacyl-[acyl-carrier-protein] synthase I: ACE1C5_00710; 3-oxoacyl-[acyl-carrier-protein] synthase II: fabF.
Step 22: 3-Oxotetradecanoyl-[acp] => (3R)-3-Hydroxytetradecanoyl-[acyl-carrier protein]. Reaction R04566.
Step 23: (3R)-3-Hydroxytetradecanoyl-[acyl-carrier protein] => trans-Tetradec-2-enoyl-[acp]. (3R)-3-Hydroxytetradecanoyl-[acyl-carrier protein] <=> trans-Tetradec-2-enoyl-[acp] + H2O (R04568, EC 4.2.1.59). Catalysed by 3-hydroxyacyl-[acyl-carrier-protein] dehydratase: fabZ.
Step 24: trans-Tetradec-2-enoyl-[acp] => Tetradecanoyl-[acp]. Reaction R04966 or R04967.
Step 25: Tetradecanoyl-[acp] + Malonyl-[acyl-carrier protein] => 3-Oxohexadecanoyl-[acp]. Tetradecanoyl-[acp] + Malonyl-[acyl-carrier protein] <=> 3-Oxohexadecanoyl-[acp] + CO2 + Acyl-carrier protein (R04968, EC 2.3.1.179, 2.3.1.41). Catalysed by 3-oxoacyl-[acyl-carrier-protein] synthase I: ACE1C5_00710; 3-oxoacyl-[acyl-carrier-protein] synthase II: fabF.
Step 26: 3-Oxohexadecanoyl-[acp] => (3R)-3-Hydroxypalmitoyl-[acyl-carrier protein]. Reaction R04543.
Step 27: (3R)-3-Hydroxypalmitoyl-[acyl-carrier protein] => trans-Hexadec-2-enoyl-[acp]. (3R)-3-Hydroxypalmitoyl-[acyl-carrier protein] <=> trans-Hexadec-2-enoyl-[acp] + H2O (R04544, EC 4.2.1.59). Catalysed by 3-hydroxyacyl-[acyl-carrier-protein] dehydratase: fabZ.
Step 28: trans-Hexadec-2-enoyl-[acp] => Hexadecanoyl-[acp]. Reaction R04969 or R04970.

[beta-Oxidation (module M00087, partly present)]
Step 1: Palmitoyl-CoA => trans-Hexadec-2-enoyl-CoA. Reaction R01279.
Step 2: trans-Hexadec-2-enoyl-CoA <=> (S)-3-Hydroxyhexadecanoyl-CoA. (S)-3-Hydroxyhexadecanoyl-CoA <=> trans-Hexadec-2-enoyl-CoA + H2O (R04738, EC 4.2.1.17). Catalysed by 3-hydroxyacyl-CoA dehydrogenase / enoyl-CoA hydratase / 3-hydroxybutyryl-CoA epimerase / enoyl-CoA isomerase: fadB (ACE1C5_00090).
Step 3: (S)-3-Hydroxyhexadecanoyl-CoA <=> 3-Oxopalmitoyl-CoA. (S)-3-Hydroxyhexadecanoyl-CoA + NAD+ <=> 3-Oxopalmitoyl-CoA + NADH + H+ (R04737, EC 1.1.1.35). Catalysed by 3-hydroxyacyl-CoA dehydrogenase / enoyl-CoA hydratase / 3-hydroxybutyryl-CoA epimerase / enoyl-CoA isomerase: fadB.
Step 4: 3-Oxopalmitoyl-CoA <=> Tetradecanoyl-CoA + Acetyl-CoA. Tetradecanoyl-CoA + Acetyl-CoA <=> CoA + 3-Oxopalmitoyl-CoA (R03991, EC 2.3.1.16). Catalysed by acetyl-CoA acyltransferase: fadA (ACE1C5_00095).
Step 5: Tetradecanoyl-CoA => trans-Tetradec-2-enoyl-CoA. Reaction R03990.
Step 6: trans-Tetradec-2-enoyl-CoA <=> (S)-3-Hydroxytetradecanoyl-CoA. (S)-3-Hydroxytetradecanoyl-CoA <=> trans-Tetradec-2-enoyl-CoA + H2O (R04740, EC 4.2.1.17). Catalysed by 3-hydroxyacyl-CoA dehydrogenase / enoyl-CoA hydratase / 3-hydroxybutyryl-CoA epimerase / enoyl-CoA isomerase: fadB.
Step 7: (S)-3-Hydroxytetradecanoyl-CoA <=> 3-Oxotetradecanoyl-CoA. (S)-3-Hydroxytetradecanoyl-CoA + NAD+ <=> 3-Oxotetradecanoyl-CoA + NADH (R04739, EC 1.1.1.35). Catalysed by 3-hydroxyacyl-CoA dehydrogenase / enoyl-CoA hydratase / 3-hydroxybutyryl-CoA epimerase / enoyl-CoA isomerase: fadB.
Step 8: 3-Oxotetradecanoyl-CoA <=> Lauroyl-CoA + Acetyl-CoA. Lauroyl-CoA + Acetyl-CoA <=> CoA + 3-Oxotetradecanoyl-CoA (R03858, EC 2.3.1.16). Catalysed by acetyl-CoA acyltransferase: fadA.
Step 9: Lauroyl-CoA => 2-trans-Dodecenoyl-CoA. Reaction R03857.
Step 10: 2-trans-Dodecenoyl-CoA <=> (S)-3-Hydroxydodecanoyl-CoA. (S)-3-Hydroxydodecanoyl-CoA <=> 2-trans-Dodecenoyl-CoA + H2O (R04170, EC 4.2.1.17). Catalysed by 3-hydroxyacyl-CoA dehydrogenase / enoyl-CoA hydratase / 3-hydroxybutyryl-CoA epimerase / enoyl-CoA isomerase: fadB.
Step 11: (S)-3-Hydroxydodecanoyl-CoA <=> 3-Oxododecanoyl-CoA. (S)-3-Hydroxydodecanoyl-CoA + NAD+ <=> 3-Oxododecanoyl-CoA + NADH + H+ (R04741, EC 1.1.1.35). Catalysed by 3-hydroxyacyl-CoA dehydrogenase / enoyl-CoA hydratase / 3-hydroxybutyryl-CoA epimerase / enoyl-CoA isomerase: fadB.
Step 12: 3-Oxododecanoyl-CoA <=> Decanoyl-CoA + Acetyl-CoA. Decanoyl-CoA + Acetyl-CoA <=> CoA + 3-Oxododecanoyl-CoA (R04742, EC 2.3.1.16). Catalysed by acetyl-CoA acyltransferase: fadA.
Step 13: Decanoyl-CoA => trans-Dec-2-enoyl-CoA. Reaction R04754.
Step 14: trans-Dec-2-enoyl-CoA <=> (S)-Hydroxydecanoyl-CoA. (S)-Hydroxydecanoyl-CoA <=> trans-Dec-2-enoyl-CoA + H2O (R04744, EC 4.2.1.17). Catalysed by 3-hydroxyacyl-CoA dehydrogenase / enoyl-CoA hydratase / 3-hydroxybutyryl-CoA epimerase / enoyl-CoA isomerase: fadB.
Step 15: (S)-Hydroxydecanoyl-CoA <=> 3-Oxodecanoyl-CoA. Reaction R04743.
Step 16: 3-Oxodecanoyl-CoA <=> Octanoyl-CoA + Acetyl-CoA. Octanoyl-CoA + Acetyl-CoA <=> CoA + 3-Oxodecanoyl-CoA (R03778, EC 2.3.1.16). Catalysed by acetyl-CoA acyltransferase: fadA.
Step 17: Octanoyl-CoA => trans-Oct-2-enoyl-CoA. Reaction R03777.
Step 18: trans-Oct-2-enoyl-CoA <=> (S)-3-Hydroxyoctanoyl-CoA. (S)-3-Hydroxyoctanoyl-CoA <=> trans-Oct-2-enoyl-CoA + H2O (R04746, EC 4.2.1.17). Catalysed by 3-hydroxyacyl-CoA dehydrogenase / enoyl-CoA hydratase / 3-hydroxybutyryl-CoA epimerase / enoyl-CoA isomerase: fadB.
Step 19: (S)-3-Hydroxyoctanoyl-CoA <=> 3-Oxooctanoyl-CoA. (S)-3-Hydroxyoctanoyl-CoA + NAD+ <=> 3-Oxooctanoyl-CoA + NADH + H+ (R04745, EC 1.1.1.35). Catalysed by 3-hydroxyacyl-CoA dehydrogenase / enoyl-CoA hydratase / 3-hydroxybutyryl-CoA epimerase / enoyl-CoA isomerase: fadB.
Step 20: 3-Oxooctanoyl-CoA <=> Hexanoyl-CoA + Acetyl-CoA. Hexanoyl-CoA + Acetyl-CoA <=> CoA + 3-Oxooctanoyl-CoA (R04747, EC 2.3.1.16). Catalysed by acetyl-CoA acyltransferase: fadA.
Step 21: Hexanoyl-CoA => trans-Hex-2-enoyl-CoA. Reaction R04751.
Step 22: trans-Hex-2-enoyl-CoA <=> (S)-Hydroxyhexanoyl-CoA. (S)-Hydroxyhexanoyl-CoA <=> trans-Hex-2-enoyl-CoA + H2O (R04749, EC 4.2.1.17). Catalysed by 3-hydroxyacyl-CoA dehydrogenase / enoyl-CoA hydratase / 3-hydroxybutyryl-CoA epimerase / enoyl-CoA isomerase: fadB.
Step 23: (S)-Hydroxyhexanoyl-CoA <=> 3-Oxohexanoyl-CoA. (S)-Hydroxyhexanoyl-CoA + NAD+ <=> 3-Oxohexanoyl-CoA + NADH + H+ (R04748, EC 1.1.1.35). Catalysed by 3-hydroxyacyl-CoA dehydrogenase / enoyl-CoA hydratase / 3-hydroxybutyryl-CoA epimerase / enoyl-CoA isomerase: fadB.
Step 24: 3-Oxohexanoyl-CoA <=> Butanoyl-CoA + Acetyl-CoA. Acetyl-CoA + Butanoyl-CoA <=> CoA + 3-Oxohexanoyl-CoA (R01177, EC 2.3.1.16). Catalysed by acetyl-CoA acyltransferase: fadA.
Step 25: Butanoyl-CoA <=> Crotonoyl-CoA. Reaction R01175.
Step 26: Crotonoyl-CoA <=> (S)-3-Hydroxybutanoyl-CoA. (S)-3-Hydroxybutanoyl-CoA <=> Crotonoyl-CoA + H2O (R03026, EC 4.2.1.17). Catalysed by 3-hydroxyacyl-CoA dehydrogenase / enoyl-CoA hydratase / 3-hydroxybutyryl-CoA epimerase / enoyl-CoA isomerase: fadB.
Step 27: (S)-3-Hydroxybutanoyl-CoA <=> Acetoacetyl-CoA. (S)-3-Hydroxybutanoyl-CoA + NAD+ <=> Acetoacetyl-CoA + NADH + H+ (R01975, EC 1.1.1.35). Catalysed by 3-hydroxyacyl-CoA dehydrogenase / enoyl-CoA hydratase / 3-hydroxybutyryl-CoA epimerase / enoyl-CoA isomerase: fadB.
Step 28: Acetoacetyl-CoA <=> Acetyl-CoA. 2 Acetyl-CoA <=> CoA + Acetoacetyl-CoA (R00238, EC 2.3.1.16). Catalysed by acetyl-CoA acyltransferase: fadA.

[Further reactions]
Acetyl-CoA => Malonyl-CoA. ATP + Acetyl-CoA + HCO3- <=> ADP + Orthophosphate + Malonyl-CoA (R00742, EC 6.4.1.2). Catalysed by acetyl-CoA carboxylase, biotin carboxylase subunit: accC (ACE1C5_04170), accC (ACE1C5_04705); acetyl-CoA carboxylase carboxyl transferase subunit beta: accD (ACE1C5_07135).
Hexadecanoic acid => Palmitoyl-CoA. ATP + Hexadecanoic acid + CoA <=> AMP + Palmitoyl-CoA + Diphosphate (R01280, EC 6.2.1.3). Catalysed by long-chain-fatty-acid---CoA ligase: ACE1C5_06960.
Hexadecanoyl-[acp] => 3-Oxostearoyl-[acp]. Hexadecanoyl-[acp] + Malonyl-[acyl-carrier protein] <=> 3-Oxostearoyl-[acp] + Acyl-carrier protein + CO2 (R07762, EC 2.3.1.179, 2.3.1.41). Catalysed by 3-oxoacyl-[acyl-carrier-protein] synthase I: ACE1C5_00710; 3-oxoacyl-[acyl-carrier-protein] synthase II: fabF.
(3R)-3-Hydroxyoctadecanoyl-[acyl-carrier protein] => (2E)-Octadecenoyl-[acp]. (3R)-3-Hydroxyoctadecanoyl-[acyl-carrier protein] <=> (2E)-Octadecenoyl-[acp] + H2O (R07764, EC 2.3.1.-, 4.2.1.-). Catalysed by 3-hydroxyacyl-[acyl-carrier-protein] dehydratase: fabZ.

[Modules complete in this genome]
beta-Oxidation, acyl-CoA synthesis (M00086)
Fatty acid biosynthesis, elongation (M00083)
